AGORA2 Helicobacter pylori CPY1313: Bile acid metabolism
Organism: Helicobacter pylori CPY1313
3 reactions and 1 gene.
Reactions are grouped by the subsystem they have in other AGORA2 strains.

1. 7alpha,12alpha-dihydroxy-3-oxochol-4-enoate hydro-lyase (DHOCEHL)
   7alpha,12alpha-Dihydroxy-3-oxochol-4-enoate <-> H2O + 12alpha-Hydroxy-3-oxochola-4,6-dienoate  (cytoplasm)
   Genes: WP_000955622.1

2. Glycodeoxycholate hydrolysis by bile salt hydrolase (EC 3.5.1.24), periplasmatic (GDCABSHepp)
   Glycodeoxycholic Acid + H2O -> deoxycholic acid + Glycine + H+  (periplasm)

3. Taurodeoxycholate hydrolysis by bile salt hydrolase (EC 3.5.1.24), periplasmatic (TDCABSHepp)
   H2O + Taurodeoxycholic acid -> deoxycholic acid + Taurine  (periplasm)